model with BCC7051 biomass (nachonase/corOryzae): Glutamate and glutamine metabolism
Organism: an organism or community that the file does not name
6 reactions and 10 genes.

reaction | equation | compartment | EC | gene rule | PMID
r0082: succinate-semialdehyde:NAD+ oxidoreductase | h2o + nad(+) + succinate semialdehyde -> nadh + succinate | mitochondria | - | OAory_01002380 or OAory_01028820 or OAory_01052410 or OAory_01100250 | -
r0083: succinate-semialdehyde:NADP+ oxidoreductase | h2o + nadp(+) + succinate semialdehyde -> nadph + succinate | mitochondria | - | OAory_01002380 or OAory_01028820 or OAory_01052410 or OAory_01100250 | -
r697: Glutaminase | l-glutamine -> l-glutamate + nh3 | cytosol | 3.5.1.2 | OAory_01042260 or OAory_01061120 or OAory_01099690 or OAory_01109400 or OAory_01109410 | -
wv_R00395: Glutamate synthase (NADH) | 2-oxoglutarate + l-glutamine + nadh -> 2 l-glutamate + nad(+) | cytosol | - | OAory_01081090 | -
r676: Succinate-semialdehyde dehydrogenase | h2o + nad(+) + succinate semialdehyde -> nadh + succinate | cytosol | 1.2.1.16 | OAory_01002380 or OAory_01028820 or OAory_01052410 or OAory_01100250 | -
r680: Succinate-semialdehyde dehydrogenase | nadp(+) + succinate semialdehyde -> nadph + succinate | cytosol | 1.2.1.16 | OAory_01002380 or OAory_01028820 or OAory_01052410 or OAory_01100250 | -

Genes: OAory_01002380, OAory_01028820, OAory_01052410, OAory_01100250, OAory_01042260, OAory_01061120, OAory_01099690, OAory_01109400, OAory_01109410, OAory_01081090